One subsystem of 698737.3 (emmamglass/PATHGENN), a genome-scale metabolic model of Staphylococcus lugdunensis HKU09-01: 5 reactions and 11 genes.
The model file names no subsystems; reactions are grouped by the subsystem or pathway that their identifiers have in BiGG, VMH, KEGG or MetaCyc, so a group may be only a fragment of its pathway.
The model names genes by KEGG entries, such as abut:Ami103574_14870. These are probably homologs, not this organism's own genes.

- Ethylnitronate + FMNH2 + O2 + H+ ⇌ Acetaldehyde + H2O + FMN + Nitrite in the cytosol. ethylnitronate:oxygen 2-oxidoreductase (nitrite-forming) (EC 1.13.12.16), encoded by abut:Ami103574_14870 or slg:SLGD_01952.
- 3 NADH + 4 H+ + Nitrite → NH4OH + H2O + 3 NAD in the cytosol. ammonium-hydroxide:NADP+ oxidoreductase (EC 1.7.1.4), encoded by pprf:DPRO_0387 or slg:SLGD_00594 or slg:SLGD_00595 or psyt:DSAG12_01131 or tma:TM0754.
- Carbamate + ATP ⇌ ADP + Carbamoylphosphate in the cytosol. ATP:carbamate phosphotransferase (EC 2.7.2.2), encoded by haxi:HAALTHF_04080n or slg:SLGD_01702 or slg:SLGD_01701.
- N2 + 8 Reducedferredoxin + 16 H2O + 16 ATP ⇌ 8 Oxidizedferredoxin + H2 + 16 ADP + 16 Phosphate + 2 NH3 + 6 H+ in the cytosol. reduced ferredoxin:dinitrogen oxidoreductase (ATP-hydrolysing) (EC 1.18.6.1), encoded by metf:CFE53_03355.
- 2 H2O + 3 NADP + NH3 → 3 NADPH + 4 H+ + Nitrite in the cytosol. Nitrite Reductase (Nad(P)H) (EC 1.7.1.4), no gene assigned.

Subsystem: Nitrogen metabolism